Organism: Bos taurus
Category: Metabolic
Propagated by homology from PW020155

Summary
A triglyceride (TG, triacylglycerol, TAG, or triacylglyceride) is an ester derived from glycerol and three fatty acids. Triglycerides are the main constituents of body fat in humans and other animals, as well as vegetable fat. They are also present in the blood to enable the bidirectional transference of adipose fat and blood glucose from the liver, and are a major component of human skin oils. (Wikipedia) De novo biosynthesis of triglycerides is also known as the phosphatidic acid pathway, and it is mainly associated with the liver and adipose tissue. All membrane-localized enzymes are coloured dark green in the image. First, dihydroxyacetone phosphate (or glycerone phosphate) from glycolysis is used by the cytosolic enzyme glycerol-3-phosphate dehydrogenase [NAD(+)] to synthesize sn-glycerol 3-phosphate. Second, the mitochondrial outer membrane enzyme glycerol-3-phosphate acyltransferase esterifies an acyl-group to the sn-1 position of sn-glycerol 3-phosphate to form 1-acyl-sn-glycerol 3-phosphate (lysophosphatidic acid or LPA). The next three steps are localized to the endoplasmic reticulum membrane. The enzyme 1-acyl-sn-glycerol-3-phosphate acyltransferase converts LPA into phosphatidic acid (1,2-diacyl-sn-glycerol 3-phosphate) by esterifying an acyl-group to the sn-2 position of the glycerol backbone. Next, magnesium-dependent phosphatidate phosphatase catalyzes the conversion of phosphatidic acid into diacylglycerol. Last, the enzyme diacylglycerol O-acyltransferase synthesizes triacylglycerol from diacylglycerol and a fatty acyl-CoA.

Proteins
Glycerol-3-phosphate dehydrogenase [NAD(+)], cytoplasmic (GPD1, Q5EA88)

Metabolites
Coenzyme A; DG(20:0/22:2(13Z,16Z)/0:0); Dihydroxyacetone phosphate; Docosadienoyl-CoA; Eicosanoyl-CoA; Erucoyl-CoA; Glycerol 3-phosphate; Hydrogen Ion; LysoPA(20:0/0:0); NAD; NADH; PA(20:0/22:2(13Z,16Z)); Phosphate; TG(20:0/22:2(13Z,16Z)/22:1(13Z)); Water

Reactions among these elements
1. Dihydroxyacetone phosphate + NADH => Glycerol 3-phosphate + NAD; catalyst: Glycerol-3-phosphate dehydrogenase [NAD(+)], cytoplasmic (GPD1)
2. Eicosanoyl-CoA + Glycerol 3-phosphate => Coenzyme A + LysoPA(20:0/0:0); catalyst: Glycerol-3-phosphate acyltransferase (GNPAT)
3. LysoPA(20:0/0:0) + Docosadienoyl-CoA => Coenzyme A + PA(20:0/22:2(13Z,16Z)); catalyst: 1-Acyl-sn-glycerol-3-phosphate acyltransferase (AGPAT1)
4. PA(20:0/22:2(13Z,16Z)) + Water => DG(20:0/22:2(13Z,16Z)/0:0) + Phosphate; catalyst: Phosphatidate phosphatase
5. DG(20:0/22:2(13Z,16Z)/0:0) + Erucoyl-CoA => TG(20:0/22:2(13Z,16Z)/22:1(13Z)) + Coenzyme A; catalyst: Diacylglycerol O-acyltransferase

Pathway: De Novo Triacylglycerol Biosynthesis TG(20:0/22:2(13Z,16Z)/22:1(13Z)) (PW154565)